AGORA2 Staphylococcus aureus LVP5: Cell wall biosynthesis
Organism: Staphylococcus aureus LVP5
71 reactions and 32 genes.

1. CDP-glycerol polyglycerophosphate glycerophosphotransferase
   N-Acetyl-beta-D-mannosaminyl-1,4-N-acetyl-D- glucosaminyldiphosphoundecaprenol + 45 CDPglycerol <-> 45 CMP + 45 H+ + Prenol-45n teichoic acid  (cytosol)
   Genes: G350_RS0105865 and unknown gene
   MetaNetX MNXR28650

2. D-alanine-polyphosphoribitol ligase
   45 D-alanine + 45 ATP + Prenol-45n teichoic acid -> 45 AMP + 45 H2O + 45 Diphosphate + Prenol-45n teichoic acid-alanine substituted  (cytosol)
   Genes: G350_RS0108980 and G350_RS0108985 and G350_RS0108995 and G350_RS0108990
   MetaNetX MNXR28649

3. Teichoic acid D-alanine substituted export
   Peptidoglycan polymer (n-1 subunits) + Prenol-45n teichoic acid-alanine substituted <-> glycerol teichoic acid (n=45), linked, D-ala substituted + Undecaprenyl phosphate  (cytosol)
   Genes: (G350_RS0105870 or G350_RS0114000) and (G350_RS0105875 or G350_RS0113995)
   MetaNetX MNXR28654

4. UDP-N-acetylglucosamine:undecaprenylphosphate N-acetylglucosamine -1-phosphate transferase, EC 2.7.8.33
   UDP-N-acetyl-alpha-D-glucosamine(2-) + Undecaprenyl phosphate -> UMP + Undecaprenyl diphospho N-acetyl-glucosamine  (cytosol)
   Genes: G350_RS0105275
   MetaNetX MNXR81467

5. Minor teichoic acid synthesis (n=30)
   H2O + 30 UDP-N-acetyl-D-galactosamine(2-) + 30 UDPglucose <-> minor teichoic acid (acetylgalactosamine glucose phosphate, n=30) + 30 UDP + 30 UMP  (cytosol)
   MetaNetX MNXR84311

6. teichuronic acid n=45 unlinked GalNAc-GlcA repeated
   45 UDP-N-acetyl-D-galactosamine(2-) + 45 UDP-D-glucuronate <-> 45 H+ + teichuronic acid (GlcA + GalNac, 45 repeating unit) + 45 UDP + 45 UMP  (cytosol)
   Genes: unknown gene and G350_RS0111375 and unknown genes
   MetaNetX MNXR67395

7. phospho-N-acetylmuramoyl-pentapeptide-transferase (gamma-glutamate), EC 2.7.8.13
   UDP-N-acetylmuramoyl-L-alanyl-gamma-D-glutamyl-L-lysyl-D-alanyl-D-alanine + Undecaprenyl phosphate -> Undecaprenyl-diphospho-N-acetylmuramoyl-L-alanyl-gamma-D-glutamyl-L-lysyl-D-alanyl-D-alanine + UMP  (cytosol)
   Genes: G350_RS0107640
   MetaNetX MNXR55822

8. UDP-N-acetylglucosamine-N-acetylmuramyl-(pentapeptide)pyrophosphoryl-undecaprenol N-acetylglucosamine transferase, EC 2.4.1.227
   Undecaprenyl-diphospho-N-acetylmuramoyl-L-alanyl-gamma-D-glutamyl-L-lysyl-D-alanyl-D-alanine + UDP-N-acetyl-alpha-D-glucosamine(2-) -> H+ + Undecaprenyl-diphospho-N-acetylmuramoyl-(N-acetylglucosamine)-L-alanyl-gamma-D-glutamyl-L-lysyl-D-alanyl-D-alanine + UDP  (cytosol)
   Genes: G350_RS0106355
   MetaNetX MNXR55984

9. glutamine synthetase (uaaGgla), EC 6.3.1.2
   ATP + Ammonium + Undecaprenyl-diphospho-N-acetylmuramoyl-(N-acetylglucosamine)-L-alanyl-gamma-D-glutamyl-L-lysyl-D-alanyl-D-alanine -> ADP + H+ + phosphate + Undecaprenyl-diphospho-N-acetylmuramoyl-(N-acetylglucosamine)-L-alanyl-D-isoglutaminyl-L-lysyl-D-alanyl-D-alanine  (cytosol)
   Genes: G350_RS0106990
   MetaNetX MNXR83020

10. phospho-N-acetylmuramoyl-pentapeptide-transferase (meso-2,6-diaminopimelate), EC 2.7.8.13
   Undecaprenyl phosphate + UDP-N-acetylmuramoyl-L-alanyl-D-glutamyl-meso-2,6-diaminopimeloyl-D-alanyl-D-alanine -> Undecaprenyl-diphospho-N-acetylmuramoyl-L-alanyl-D-glutamyl-meso-2,6-diaminopimeloyl-D-alanyl-D-alanine + UMP  (cytosol)
   Genes: G350_RS0107640
   MetaNetX MNXR4101

11. UDP-N-acetylglucosamine-N-acetylmuramyl-(pentapeptide)pyrophosphoryl-undecaprenol N-acetylglucosamine transferase, EC 2.4.1.227
   UDP-N-acetyl-alpha-D-glucosamine(2-) + Undecaprenyl-diphospho-N-acetylmuramoyl-L-alanyl-D-glutamyl-meso-2,6-diaminopimeloyl-D-alanyl-D-alanine -> H+ + Undecaprenyl-diphospho-N-acetylmuramoyl-(N-acetylglucosamine)-L-ala-D-glu-meso-2,6-diaminopimeloyl-D-ala-D-ala + UDP  (cytosol)
   Genes: G350_RS0106355
   MetaNetX MNXR55985

12. glutamine synthetase (uaagmda), EC 6.3.1.2
   ATP + Ammonium + Undecaprenyl-diphospho-N-acetylmuramoyl-(N-acetylglucosamine)-L-ala-D-glu-meso-2,6-diaminopimeloyl-D-ala-D-ala -> ADP + H+ + phosphate + Undecaprenyl-diphospho-N-acetylmuramoyl-(N-acetylglucosamine)-L-alanyl-D-glutaminyl-meso-2,6-diaminopimeloyl-D-alanyl-D-alanine  (cytosol)
   Genes: G350_RS0106990
   MetaNetX MNXR83021

13. Peptidoglycan subunit synthesis
   Peptidoglycan polymer (n-1 subunits) + H+ + Undecaprenyl-diphospho-N-acetylmuramoyl-(N-acetylglucosamine)-L-ala-D-glu-meso-2,6-diaminopimeloyl-D-ala-D-ala -> Peptidoglycan polymer (n subunits) + CO2 + Undecaprenyl diphosphate  (cytosol)
   Genes: G350_RS0101700 or G350_RS0103135
   MetaNetX MNXR67415

14. undecaprenyl-diphosphatase, EC 3.6.1.27
   H2O + Undecaprenyl diphosphate -> H+ + phosphate + Undecaprenyl phosphate  (cytosol)
   Genes: G350_RS0105630
   MetaNetX MNXR55989

15. Teichoic acid glucose substituted export
   Peptidoglycan polymer (n-1 subunits) + Prenol-45n teichoic acid-glucose substituted <-> glycerol teichoic acid (n=45), linked, glucose substituted + Undecaprenyl phosphate  (cytosol)
   Genes: (G350_RS0113995 or G350_RS0105875) and (G350_RS0105870 or G350_RS0114000)
   MetaNetX MNXR28653

16. Teichoic acid unsubstituted export
   Peptidoglycan polymer (n-1 subunits) + Prenol-45n teichoic acid <-> glycerol teichoic acid (n=45), linked, unsubstituted + Undecaprenyl phosphate  (cytosol)
   Genes: (G350_RS0105870 or G350_RS0114000) and (G350_RS0105875 or G350_RS0113995)
   MetaNetX MNXR28652

17. Polyglycerol-phosphate alpha-glucosyltransferase
   Prenol-45n teichoic acid + 45 UDPglucose <-> 45 H+ + Prenol-45n teichoic acid-glucose substituted + 45 UDP  (cytosol)
   Genes: G350_RS14830 or G350_RS0106245 or G350_RS0106240
   MetaNetX MNXR80491

18. glucosamine-1-phosphate N-acetyltransferase, EC 2.3.1.157
   Acetyl-CoA + D-Glucosamine 1-phosphate -> N-Acetyl-D-glucosamine 1-phosphate + CoA + H+  (cytosol)
   Genes: 1278075.4.2284_5_4.peg
   MetaNetX MNXR2417

19. glutamine synthetase (uaaAgld), EC 6.3.1.2
   ATP + Ammonium + Undecaprenyl-diphospho-N-acetylmuramoyl-(N-acetylglucosamine)-L-alanyl-D-glutamyl-L-lysyl-D-alanyl-D-alanine -> ADP + H+ + phosphate + Undecaprenyl-diphospho-N-acetylmuramoyl-(N-acetylglucosamine)-L-alanyl-D-glutaminyl-L-lysyl-D-alanyl-D-alanine  (cytosol)
   Genes: G350_RS0106990
   MetaNetX MNXR83019

20. Hexadecanoyl(palmitoyl)-glycerol-3-phosphate O-acyltransferase
   Glycerol 3-phosphate + fa6coa,Iso-C16:0 CoA Isohexadecanoyl-CoA <-> 1-hexadecanoyl-sn-glycerol 3-phosphate + CoA  (cytosol)
   Genes: G350_RS0106695 and G350_RS0107405
   MetaNetX MNXR80496

21. isoheptadecanoyl-UDP-glucosyltransferase (monoglucosyl)
   1,2-Diisoheptadecanoyl-sn-glycerol + UDPglucose <-> H+ + Monoglucosyl-1,2 diisoheptadecanoylglycerol + UDP  (cytosol)
   Genes: G350_RS0108550
   MetaNetX MNXR80528

22. isoheptadecanoyl-UDP-glucosyltransferase (diglucosyl)
   Monoglucosyl-1,2 diisoheptadecanoylglycerol + UDPglucose <-> Diglucosyl-1,2 diisoheptadecanoylglycerol + H+ + UDP  (cytosol)
   Genes: G350_RS0108550
   MetaNetX MNXR80519

23. isopentadecanoyl-UDP-glucosyltransferase (monoglucosyl)
   1,2-Diisopentadecanoyl-sn-glycerol + UDPglucose <-> H+ + Monoglucosyl-1,2 diisopentadecanoylglycerol + UDP  (cytosol)
   Genes: G350_RS0108550
   MetaNetX MNXR80531

24. isopentadecanoyl-UDP-glucosyltransferase (diglucosyl)
   Monoglucosyl-1,2 diisopentadecanoylglycerol + UDPglucose <-> Diglucosyl-1,2 diisopentadecanoylglycerol + H+ + UDP  (cytosol)
   Genes: G350_RS0108550
   MetaNetX MNXR80522

25. isotetradecanoyl-UDP-glucosyltransferase (monoglucosyl)
   1,2-Diisotetradecanoyl-sn-glycerol + UDPglucose <-> H+ + Monoglucosyl-1,2 diisotetradecanoylglycerol + UDP  (cytosol)
   Genes: G350_RS0108550
   MetaNetX MNXR80530

26. isotetradecanoyl-UDP-glucosyltransferase (diglucosyl)
   Monoglucosyl-1,2 diisotetradecanoylglycerol + UDPglucose <-> Diglucosyl-1,2 diisotetradecanoylglycerol + H+ + UDP  (cytosol)
   Genes: G350_RS0108550
   MetaNetX MNXR80521

27. isohexadecanoyl-UDP-glucosyltransferase (monoglucosyl)
   1,2-Diisohexadecanoyl-sn-glycerol + UDPglucose <-> H+ + Monoglucosyl-1,2 diisohexadecanoylglycerol + UDP  (cytosol)
   Genes: G350_RS0108550
   MetaNetX MNXR80533

28. isohexadecanoyl-UDP-glucosyltransferase (diglucosyl)
   Monoglucosyl-1,2 diisohexadecanoylglycerol + UDPglucose <-> Diglucosyl-1,2 diisohexadecanoylglycerol + H+ + UDP  (cytosol)
   Genes: G350_RS0108550
   MetaNetX MNXR80524

29. Myristoyl-UDP-glucosyltransferase monoglucosyl
   1,2-Diacyl-sn-glycerol (ditetradecanoyl, n-C14:0) + UDPglucose <-> H+ + Monoglucosyl-1,2 dimyristoylglycerol + UDP  (cytosol)
   Genes: G350_RS0108550
   MetaNetX MNXR80526

30. Myristoyl-UDP-glucosyltransferase diglucosyl
   Monoglucosyl-1,2 dimyristoylglycerol + UDPglucose <-> Diglucosyl-1,2 dimyristoylglycerol + H+ + UDP  (cytosol)
   Genes: G350_RS0108550
   MetaNetX MNXR80517

31. phosphoglucosamine mutase, EC 5.4.2.10
   D-Glucosamine 1-phosphate <-> D-Glucosamine 6-phosphate  (cytosol)
   Genes: 1278075.4.2397_3.peg or 1278075.4.291_3.peg
   MetaNetX MNXR4183

32. Palmitoyl-UDP-glucosyltransferase monoglucosyl
   1,2-Diacyl-sn-glycerol (dihexadecanoyl, n-C16:0) + UDPglucose <-> H+ + Monoglucosyl-1,2 dipalmitoylglycerol + UDP  (cytosol)
   Genes: G350_RS0108550
   MetaNetX MNXR80525

33. Palmitoyl-UDP-glucosyltransferase diglucosyl
   Monoglucosyl-1,2 dipalmitoylglycerol + UDPglucose <-> Diglucosyl-1,2 dipalmitoylglycerol + H+ + UDP  (cytosol)
   Genes: G350_RS0108550
   MetaNetX MNXR80516

34. Stearoyl-glycerol-3-phosphate O-acyltransferase
   Glycerol 3-phosphate + Stearoyl-CoA (n-C18:0CoA) -> 1-octadecanoyl-sn-glycerol 3-phosphate + CoA  (cytosol)
   Genes: G350_RS0107405 and G350_RS0106695
   MetaNetX MNXR92341

35. Stearoyl-UDP-glucosyltransferase monoglucosyl
   1,2-Diacyl-sn-glycerol (dioctadecanoyl, n-C18:0) + UDPglucose -> H+ + Monoglucosyl-1,2 distearoylglycerol + UDP  (cytosol)
   Genes: G350_RS0108550
   MetaNetX MNXR94335

36. Stearoyl-UDP-glucosyltransferase diglucosyl
   Monoglucosyl-1,2 distearoylglycerol + UDPglucose -> Diglucosyl-1,2 distearoylglycerol + H+ + UDP  (cytosol)
   Genes: G350_RS0108550
   MetaNetX MNXR80518

37. Tetradecanoyl-CoA(myristoyl)-glycerol-3-phosphate O-acyltransferase
   Glycerol 3-phosphate + Tetradecanoyl-CoA (n-C14:0CoA) <-> 1-tetradecanoyl-sn-glycerol 3-phosphate + CoA  (cytosol)
   Genes: G350_RS0106695 and G350_RS0107405
   MetaNetX MNXR28660

38. Myristoyl-lipoteichoic acid synthesis n=24 linked glucose substituted
   Myristoyllipoteichoic acid (n=24), linked, unsubstituted + 24 UDPglucose <-> 24 H+ + Myristoyllipoteichoic acid (n=24), linked, glucose substituted + 24 UDP  (cytosol)
   Genes: G350_RS14830 or G350_RS0106245 or G350_RS0106240
   MetaNetX MNXR80535

39. Palmitoyl-lipoteichoic acid synthesis n=24 linked glucose substituted
   Palmitoyllipoteichoic acid (n=24), linked, unsubstituted + 24 UDPglucose <-> 24 H+ + Palmitoyllipoteichoic acid (n=24), linked, glucose substituted + 24 UDP  (cytosol)
   Genes: G350_RS14830 or G350_RS0106245 or G350_RS0106240
   MetaNetX MNXR80534

40. Stearoyl-lipoteichoic acsd synthesis n=24 linked glucose substituted
   Stearoyllipoteichoic acid (n=24), linked, unsubstituted + 24 UDPglucose <-> 24 H+ + Stearoyllipoteichoic acid (n=24), linked, glucose substituted + 24 UDP  (cytosol)
   Genes: G350_RS0106240 or G350_RS14830 or G350_RS0106245
   MetaNetX MNXR80536

41. Anteisopentadecanoyl-lipoteichoic acid synthesis n=24 linked glucose substituted
   Anteisopentadecanoyllipoteichoic acid (n=24), linked, unsubstituted + 24 UDPglucose <-> Anteisopentadecanoyllipoteichoic acid (n=24), linked, glucose substituted + 24 H+ + 24 UDP  (cytosol)
   Genes: G350_RS0106240 or G350_RS14830 or G350_RS0106245
   MetaNetX MNXR80541

42. Anteisoheptadecanoyl-lipoteichoic acid synthesis n=24 linked glucose substituted
   Anteisoheptadecanoyllipoteichoic acid (n=24), linked, unsubstituted + 24 UDPglucose <-> Anteisoheptadecanoyllipoteichoic acid (n=24), linked, glucose substituted + 24 H+ + 24 UDP  (cytosol)
   Genes: G350_RS14830 or G350_RS0106245 or G350_RS0106240
   MetaNetX MNXR80538

43. Isotetradecanoyl-lipoteichoic acid synthesis n=24 linked glucose substituted
   Isotetradecanoyllipoteichoic acid (n=24), linked, unsubstituted + 24 UDPglucose <-> 24 H+ + Isotetradecanoyllipoteichoic acid (n=24), linked, glucose substituted + 24 UDP  (cytosol)
   Genes: G350_RS0106240 or G350_RS14830 or G350_RS0106245
   MetaNetX MNXR80539

44. Isopentadecanoyl-lipoteichoic acid synthesis n=24 linked glucose substituted
   Isopentadecanoyllipoteichoic acid (n=24), linked, unsubstituted + 24 UDPglucose <-> 24 H+ + Isopentadecanoyllipoteichoic acid (n=24), linked, glucose substituted + 24 UDP  (cytosol)
   Genes: G350_RS0106240 or G350_RS14830 or G350_RS0106245
   MetaNetX MNXR80540

45. Isohexadecanoyl-lipoteichoic acid synthesis n=24 linked glucose substituted
   Isohexadecanoyllipoteichoic acid (n=24), linked, unsubstituted + 24 UDPglucose <-> 24 H+ + Isohexadecanoyllipoteichoic acid (n=24), linked, glucose substituted + 24 UDP  (cytosol)
   Genes: G350_RS0106240 or G350_RS0106245 or G350_RS14830
   MetaNetX MNXR80542

46. Isoheptadecanoyl-lipoteichoic acid synthesis n=24 linked glucose substituted
   Isoheptadecanoyllipoteichoic acid (n=24), linked, unsubstituted + 24 UDPglucose <-> 24 H+ + Isoheptadecanoyllipoteichoic acid (n=24), linked, glucose substituted + 24 UDP  (cytosol)
   Genes: G350_RS0106240 or G350_RS0106245 or G350_RS14830
   MetaNetX MNXR80537

47. Myristoyl-lipoteichoic acid synthesis n=24 unlinked D-alanine substituted
   24 D-alanine + 24 ATP + Myristoyllipoteichoic acid (n=24), linked, unsubstituted -> 24 AMP + 24 H2O + Myristoyllipoteichoic acid (n=24), linked, D-alanine substituted + 24 Diphosphate  (cytosol)
   Genes: G350_RS0108980
   MetaNetX MNXR94336

48. Palmitoyl-lipoteichoic acid synthesis n=24 unlinked D-alanine substituted
   24 D-alanine + 24 ATP + Palmitoyllipoteichoic acid (n=24), linked, unsubstituted -> 24 AMP + 24 H2O + Palmitoyllipoteichoic acid (n=24), linked, D-alanine substituted + 24 Diphosphate  (cytosol)
   Genes: G350_RS0108980
   MetaNetX MNXR28773

49. Stearoyl-lipoteichoic acid synthesis n=24 unlinked D-alanine substituted
   24 D-alanine + 24 ATP + Stearoyllipoteichoic acid (n=24), linked, unsubstituted -> 24 AMP + 24 H2O + 24 Diphosphate + Stearoyllipoteichoic acid (n=24), linked, D-alanine substituted  (cytosol)
   Genes: G350_RS0108980
   MetaNetX MNXR28775

50. Anteisopentadecanoyl-lipoteichoic acid synthesis n=24 unlinked D-alanine substituted
   Anteisopentadecanoyllipoteichoic acid (n=24), linked, unsubstituted + 24 D-alanine + 24 ATP -> Anteisopentadecanoyllipoteichoic acid (n=24), linked, D-alanine substituted + 24 AMP + 24 H2O + 24 Diphosphate  (cytosol)
   Genes: G350_RS0108980
   MetaNetX MNXR80543

51. Anteisoheptadecanoyl-lipoteichoic acid synthesis n=24 unlinked D-alanine substituted
   Anteisoheptadecanoyllipoteichoic acid (n=24), linked, unsubstituted + 24 D-alanine + 24 ATP -> Anteisoheptadecanoyllipoteichoic acid (n=24), linked, D-alanine substituted + 24 AMP + 24 H2O + 24 Diphosphate  (cytosol)
   Genes: G350_RS0108980
   MetaNetX MNXR28777

52. Isotetradecanoyl-lipoteichoic acid synthesis n=24 unlinked D-alanine substituted
   24 D-alanine + 24 ATP + Isotetradecanoyllipoteichoic acid (n=24), linked, unsubstituted -> 24 AMP + 24 H2O + Isotetradecanoyllipoteichoic acid (n=24), linked, D-alanine substituted + 24 Diphosphate  (cytosol)
   Genes: G350_RS0108980
   MetaNetX MNXR28778

53. Isopentadecanoyl-lipoteichoic acid synthesis n=24 unlinked D-alanine substituted
   24 D-alanine + 24 ATP + Isopentadecanoyllipoteichoic acid (n=24), linked, unsubstituted -> 24 AMP + 24 H2O + Isopentadecanoyllipoteichoic acid (n=24), linked, D-alanine substituted + 24 Diphosphate  (cytosol)
   Genes: G350_RS0108980
   MetaNetX MNXR28779

54. Isohexadecanoyl-lipoteichoic acid synthesis n=24 unlinked D-alanine substituted
   24 D-alanine + 24 ATP + Isohexadecanoyllipoteichoic acid (n=24), linked, unsubstituted -> 24 AMP + 24 H2O + Isohexadecanoyllipoteichoic acid (n=24), linked, D-alanine substituted + 24 Diphosphate  (cytosol)
   Genes: G350_RS0108980
   MetaNetX MNXR28781

55. Isoheptadecanoyl-lipoteichoic acid synthesis n=24 unlinked D-alanine substituted
   24 D-alanine + 24 ATP + Isoheptadecanoyllipoteichoic acid (n=24), linked, unsubstituted -> 24 AMP + 24 H2O + Isoheptadecanoyllipoteichoic acid (n=24), linked, D-alanine substituted + 24 Diphosphate  (cytosol)
   Genes: G350_RS0108980
   MetaNetX MNXR28776

56. myristoyl-lipoteichoic acid synthesis (n=24), linked, N-acetylglucosamine substituted, EC 2.7.8.-
   Myristoyllipoteichoic acid (n=24), linked, unsubstituted + 24 UDP-N-acetyl-alpha-D-glucosamine(2-) <-> 24 H+ + Myristoyllipoteichoic acid (n=24), linked, N-acetyl-D-glucosamine + 24 UDP  (cytosol)
   Genes: G350_RS0105275
   MetaNetX MNXR67455

57. palmitoyl-lipoteichoic acid synthesis (n=24), linked, N-acetylglucosamine substituted, EC 2.7.8.-
   Palmitoyllipoteichoic acid (n=24), linked, unsubstituted + 24 UDP-N-acetyl-alpha-D-glucosamine(2-) <-> 24 H+ + Palmitoyllipoteichoic acid (n=24), linked, N-acetyl-D-glucosamine + 24 UDP  (cytosol)
   Genes: G350_RS0105275
   MetaNetX MNXR67454

58. stearoyl-lipoteichoic acid synthesis (n=24), linked, N-acetylglucosamine substituted, EC 2.7.8.-
   Stearoyllipoteichoic acid (n=24), linked, unsubstituted + 24 UDP-N-acetyl-alpha-D-glucosamine(2-) <-> 24 H+ + Stearoyllipoteichoic acid (n=24), linked, N-acetyl-D-glucosamine + 24 UDP  (cytosol)
   Genes: G350_RS0105275
   MetaNetX MNXR67456

59. anteisopentadecanoyl-lipoteichoic acid synthesis (n=24), linked, N-acetylglucosamine substituted, EC 2.7.8.-
   Anteisopentadecanoyllipoteichoic acid (n=24), linked, unsubstituted + 24 UDP-N-acetyl-alpha-D-glucosamine(2-) <-> Anteisopentadecanoyllipoteichoic acid (n=24), linked, N-acetyl-D-glucosamine + 24 H+ + 24 UDP  (cytosol)
   Genes: G350_RS0105275
   MetaNetX MNXR67461

60. anteisoheptadecanoyl-lipoteichoic acid synthesis (n=24), linked, N-acetylglucosamine substituted, EC 2.7.8.-
   Anteisoheptadecanoyllipoteichoic acid (n=24), linked, unsubstituted + 24 UDP-N-acetyl-alpha-D-glucosamine(2-) <-> Anteisoheptadecanoyllipoteichoic acid (n=24), linked, N-acetyl-D-glucosamine + 24 H+ + 24 UDP  (cytosol)
   Genes: G350_RS0105275
   MetaNetX MNXR67458

61. isotetradecanoyl-lipoteichoic acid synthesis (n=24), linked, N-acetylglucosamine substituted, EC 2.7.8.-
   Isotetradecanoyllipoteichoic acid (n=24), linked, unsubstituted + 24 UDP-N-acetyl-alpha-D-glucosamine(2-) <-> 24 H+ + Isotetradecanoyllipoteichoic acid (n=24), linked, N-acetyl-D-glucosamine + 24 UDP  (cytosol)
   Genes: G350_RS0105275
   MetaNetX MNXR67459

62. isopentadecanoyl-lipoteichoic acid synthesis (n=24), linked, N-acetylglucosamine substituted, EC 2.7.8.-
   Isopentadecanoyllipoteichoic acid (n=24), linked, unsubstituted + 24 UDP-N-acetyl-alpha-D-glucosamine(2-) <-> 24 H+ + Isopentadecanoyllipoteichoic acid (n=24), linked, N-acetyl-D-glucosamine + 24 UDP  (cytosol)
   Genes: G350_RS0105275
   MetaNetX MNXR67460

63. isohexadecanoyl-lipoteichoic acid synthesis (n=24), linked, N-acetylglucosamine substituted, EC 2.7.8.-
   Isohexadecanoyllipoteichoic acid (n=24), linked, unsubstituted + 24 UDP-N-acetyl-alpha-D-glucosamine(2-) <-> 24 H+ + Isohexadecanoyllipoteichoic acid (n=24), linked, N-acetyl-D-glucosamine + 24 UDP  (cytosol)
   Genes: G350_RS0105275
   MetaNetX MNXR67462

64. isoheptadecanoyl-lipoteichoic acid synthesis (n=24), linked, N-acetylglucosamine substituted, EC 2.7.8.-
   Isoheptadecanoyllipoteichoic acid (n=24), linked, unsubstituted + 24 UDP-N-acetyl-alpha-D-glucosamine(2-) <-> 24 H+ + Isoheptadecanoyllipoteichoic acid (n=24), linked, N-acetyl-D-glucosamine + 24 UDP  (cytosol)
   Genes: G350_RS0105275
   MetaNetX MNXR67457

65. UDP-N-acetylenolpyruvoylglucosamine reductase, EC 1.1.1.158
   H+ + NADPH + UDP-N-acetyl-3-O-(1-carboxyvinyl)-D-glucosamine -> NADP+ + UDP-N-acetylmuramate  (cytosol)
   Genes: G350_RS0105320
   MetaNetX MNXR55988

66. UDP-N-acetylmuramoyl-L-alanine synthetase, EC 6.3.2.8
   L-alanine + ATP + UDP-N-acetylmuramate -> ADP + H+ + phosphate + UDP-N-acetylmuramoyl-L-alanine  (cytosol)
   Genes: G350_RS0103205
   MetaNetX MNXR55986

67. UDP-N-acetylmuramoyl-L-alanyl-D-glutamate synthetase, EC 6.3.2.9
   ATP + D-Glutamate + UDP-N-acetylmuramoyl-L-alanine -> ADP + H+ + phosphate + UDP-N-acetylmuramoyl-L-alanyl-D-glutamate  (cytosol)
   Genes: G350_RS0107635
   MetaNetX MNXR5205

68. UDP-N-acetylmuramoyl-L-alanyl-D-glutamyl-meso-2,6-diaminopimelate synthetase, EC 6.3.2.13
   meso-2,6-Diaminoheptanedioate + ATP + UDP-N-acetylmuramoyl-L-alanyl-D-glutamate -> ADP + H+ + phosphate + UDP-N-acetylmuramoyl-L-alanyl-D-gamma-glutamyl-meso-2,6-diaminopimelate  (cytosol)
   MetaNetX MNXR5186

69. UDP-N-acetylmuramoyl-L-alanyl-D-glutamyl-meso-2,6-diaminopimeloyl-D-alanyl-D-alanine synthetase, EC 6.3.2.15
   D-Alanyl-D-alanine + ATP + UDP-N-acetylmuramoyl-L-alanyl-D-gamma-glutamyl-meso-2,6-diaminopimelate -> ADP + H+ + phosphate + UDP-N-acetylmuramoyl-L-alanyl-D-glutamyl-meso-2,6-diaminopimeloyl-D-alanyl-D-alanine  (cytosol)
   MetaNetX MNXR5251

70. Undecaprenyl diphosphate synthase, EC 2.5.1.31
   Farnesyl diphosphate + 8 Isopentenyl diphosphate -> 8 Diphosphate + Undecaprenyl diphosphate  (cytosol)
   Genes: G350_RS0107230
   MetaNetX MNXR55990

71. URFGTT, EC 2.1.1.-
   2-Octaprenyl-6-methoxy-1,4-benzoquinone + S-Adenosyl-L-methionine -> 2-Octaprenyl-3-methyl-6-methoxy-1,4-benzoquinone + S-Adenosyl-L-homocysteine + H+  (cytosol)
   Genes: 1278075.4.2137_14.peg or 1278075.4.332_13.peg
   MetaNetX MNXR56039